One subsystem of AGORA2 Escherichia coli KTE49, a genome-scale metabolic model of Escherichia coli KTE49, version 2.01: 4 reactions and 5 genes.

1. N-Methyl-2-oxoglutaramate methylamidohydrolase
   H2O + N-Methyl-2-oxoglutaramate <=> 2-Oxoglutarate + methylammonium  (cytosol)
   Genes: A1S7_RS01160

2. Octopamine hydro-lyase (deaminating)
   p-Hydroxyphenylethanolamine <=> (4-hydroxyphenyl)acetaldehyde + Ammonium  (cytosol)
   Genes: WP_001296250.1 or A1S7_RS09140

3. NADH:trimethylamine-N-oxide oxidoreductase, irreversible
   FAD + H2O + trimethylamine => FADH2 + H+ + Trimethylamine N-oxide  (cytosol)
   Genes: A1S7_RS11770 or A1S7_RS16020

4. NADH:trimethylamine-N-oxide oxidorductase, irreversible
   2 H+ + NADH + Trimethylamine N-oxide => H2O + NAD+ + trimethylamine  (cytosol)
   Genes: A1S7_RS16020 or A1S7_RS11770

Subsystem: Primary amine metabolism